Pathway: Nicotinate and nicotinamide metabolism - Synechocystis sp. PCC 6803 PCC-N
KEGG pathway sys00760
Organism: Synechocystis sp. PCC 6803 PCC-N (Prokaryotes > Bacteria > Cyanobacteriota > Synechocystis)
Genes are placed on KEGG's reference pathway by orthology. The organism may not use every step.
Class: Metabolism > Metabolism of cofactors and vitamins

## NAD biosynthesis, aspartate => quinolinate => NAD (module M00115, complete in this genome)
Step 1: L-Aspartate => Iminoaspartate. L-Aspartate + Oxygen <=> Iminoaspartate + Hydrogen peroxide (R00481, EC 1.4.3.16). Catalysed by L-aspartate oxidase: nadB (SYNPCCN_2963).
Step 2: Iminoaspartate => Quinolinate. Quinolinate + 2 H2O + Orthophosphate <=> Iminoaspartate + Glycerone phosphate (R04292, EC 2.5.1.72). Catalysed by quinolinate synthase: nadA (SYNPCCN_2979).
Step 3: Quinolinate => Nicotinate D-ribonucleotide. Nicotinate D-ribonucleotide + Diphosphate + CO2 <=> Quinolinate + 5-Phospho-alpha-D-ribose 1-diphosphate (R03348, EC 2.4.2.19). Catalysed by nicotinate-nucleotide pyrophosphorylase (carboxylating): nadC (SYNPCCN_1820).
Step 4: Nicotinate D-ribonucleotide <=> Deamino-NAD+. ATP + Nicotinate D-ribonucleotide <=> Diphosphate + Deamino-NAD+ (R03005, EC 2.7.7.1, 2.7.7.18). Catalysed by nicotinate-nucleotide adenylyltransferase: nadD (SYNPCCN_0697); bifunctional NMN adenylyltransferase/nudix hydrolase: slr0787 (SYNPCCN_2728).
Step 5: Deamino-NAD+ => NAD+. ATP + Deamino-NAD+ + L-Glutamine + H2O <=> AMP + Diphosphate + NAD+ + L-Glutamate (R00257, EC 6.3.5.1). Catalysed by NAD+ synthase (glutamine-hydrolysing): nadE (SYNPCCN_1810).

## Further reactions
* Succinate semialdehyde => Succinate. Succinate semialdehyde + NAD+ + H2O <=> Succinate + NADH + H+ (R00713, EC 1.2.1.16). Catalysed by succinate-semialdehyde dehydrogenase / glutarate-semialdehyde dehydrogenase: gabD (SYNPCCN_2124).
* Succinate semialdehyde => Succinate. Succinate semialdehyde + NADP+ + H2O <=> Succinate + NADPH + H+ (R00714, EC 1.2.1.16, 1.2.1.79). Catalysed by succinate-semialdehyde dehydrogenase / glutarate-semialdehyde dehydrogenase: gabD.
* Nicotinate D-ribonucleotide => Nicotinate D-ribonucleoside. Nicotinate D-ribonucleotide + H2O <=> Nicotinate D-ribonucleoside + Orthophosphate (R03346, EC 3.1.3.5). Catalysed by 5'/3'-nucleotidase: surE (SYNPCCN_0905), surE (SYNPCCN_3120); 5'-nucleotidase / UDP-sugar diphosphatase: slr0306 (SYNPCCN_2708).
* Nicotinamide D-ribonucleotide <=> NAD+. ATP + Nicotinamide D-ribonucleotide <=> Diphosphate + NAD+ (R00137, EC 2.7.7.1, 2.7.7.18). Catalysed by nicotinate-nucleotide adenylyltransferase: nadD; bifunctional NMN adenylyltransferase/nudix hydrolase: slr0787.
* NAD+ => NADP+. ATP + NAD+ <=> ADP + NADP+ (R00104, EC 2.7.1.23). Catalysed by NAD+ kinase: slr0400 (SYNPCCN_1957), ppnK (SYNPCCN_1445).
* NAD+ <=> NADP+. NADPH + NAD+ + H+ <=> NADP+ + NADH + H+ (R13176, EC 7.1.1.1). Catalysed by proton-translocating NAD(P)+ transhydrogenase subunit alpha: pntA (SYNPCCN_0961); proton-translocating NAD(P)+ transhydrogenase subunit beta: pntB (SYNPCCN_0965).
* Nicotinamide D-ribonucleotide <=> Nicotinamide. Nicotinamide D-ribonucleotide + Diphosphate <=> Nicotinamide + 5-Phospho-alpha-D-ribose 1-diphosphate (R01271, EC 2.4.2.12). Catalysed by nicotinamide phosphoribosyltransferase: slr0788 (SYNPCCN_2729).
* Nicotinamide D-ribonucleotide => Nicotinamide-beta-riboside. Nicotinamide D-ribonucleotide + H2O <=> Nicotinamide-beta-riboside + Orthophosphate (R02323, EC 3.1.3.5). Catalysed by 5'/3'-nucleotidase: surE; 5'-nucleotidase / UDP-sugar diphosphatase: slr0306.

## Modules complete in this genome
* NAD biosynthesis, aspartate => quinolinate => NAD (M00115)
